1340842.3 (emmamglass/Bacterial_Pathogens_GENRE_Database): Taurine and hypotaurine metabolism
Organism: Campylobacter jejuni subsp. jejuni str. RM3420
3 reactions and 4 genes.
The model file names no subsystems; reactions are grouped by the subsystem or pathway that their identifiers have in BiGG, VMH, KEGG or MetaCyc, so a group may be only a fragment of its pathway.
Identifiers like cjm:CJM1_0038 are KEGG genes, often of other species, which seem to stand in for this genome's matching genes.

reaction | equation | compartment | EC | gene rule | PMID
rxn06025_c: (5-L-Glutamyl)-Peptide:Taurine 5-Glutamyltransferase | Taurine + (5-L-Glutamyl)-peptide <=> 5-Glutamyl-taurine + Peptide | cytosol | 2.3.2.2 | cjm:CJM1_0038 or ccol:BN865_04090c | -
rxn34298_c: Acetyl-Coa:Phosphate Acetyltransferase | Phosphate + Acetyl-CoA <=> CoA + Acetylphosphate | cytosol | 2.3.1.8 | cji:CJSA_0652 | -
rxn34299_c: Acetate Kinase (Ec:2.7.2.1) | ATP + Acetate <=> ADP + Acetylphosphate | cytosol | 2.7.2.1, 2.7.2.15 | cjn:ICDCCJ07001_626 | -

Genes: cjm:CJM1_0038, ccol:BN865_04090c, cji:CJSA_0652, cjn:ICDCCJ07001_626